# Carbapenem biosynthesis - Bradyrhizobium brasilense 5G1B
KEGG pathway baut00332
Organism: Bradyrhizobium brasilense 5G1B (Prokaryotes > Bacteria > Alphaproteobacteria > Bradyrhizobium)
Projected from a reference pathway through KEGG orthologs, so not all of it need apply to this organism.
Class: Metabolism > Biosynthesis of other secondary metabolites

Reactions
(S)-1-Pyrroline-5-carboxylate + Malonyl-CoA => (2S,5S)-trans-Carboxymethylproline. Malonyl-CoA + (S)-1-Pyrroline-5-carboxylate + H2O <=> CoA + (2S,5S)-trans-Carboxymethylproline + CO2 (R10485, EC 2.3.1.226). Catalysed by carboxymethylproline synthase: QA635_32915, QA635_32930.
L-Glutamate => L-Glutamyl 5-phosphate. ATP + L-Glutamate <=> ADP + L-Glutamyl 5-phosphate (R00239, EC 2.7.2.11). Catalysed by glutamate 5-kinase: proB (QA635_02290).
L-Glutamyl 5-phosphate => L-Glutamate 5-semialdehyde. L-Glutamate 5-semialdehyde + Orthophosphate + NADP+ <=> L-Glutamyl 5-phosphate + NADPH + H+ (R03313, EC 1.2.1.41). Catalysed by glutamate-5-semialdehyde dehydrogenase: QA635_02285.
